KBase model GCF_000754275.1: Inorganic Ion Transport and Metabolism
Organism: Pasteurella multocida
5 reactions and 8 genes.
The model file names no subsystems; reactions are grouped by the subsystem or pathway that their identifiers have in BiGG, VMH, KEGG or MetaCyc, so a group may be only a fragment of its pathway.

1. phosphate-transporting ATPase, EC 3.6.3.27, 3.A.1.7.-, 7.3.2.1
   H2O [cytosol] + ATP [cytosol] + Phosphate [extracellular space] <=> ADP [cytosol] + 2 Phosphate [cytosol] + H+ [cytosol]
   Genes: DR93_RS05935 and DR93_RS05925 and DR93_RS05920 and DR93_RS05930

2. zinc transport via ABC system, EC 3.A.1.15.-, 7.2.2.s
   H2O [cytosol] + ATP [cytosol] + Zn2+ [extracellular space] => ADP [cytosol] + Phosphate [cytosol] + Zn2+ [cytosol] + H+ [cytosol]
   Genes: DR93_RS08940 and DR93_RS08935 and DR93_RS05175

3. sulfate-transporting ATPase, EC 3.6.3.25
   H2O [cytosol] + ATP [cytosol] + Sulfate [extracellular space] => ADP [cytosol] + Phosphate [cytosol] + Sulfate [cytosol] + H+ [cytosol]
   Genes: DR93_RS03270

4. Hydrogen sulfide oxidation
   Sulfate + H+ => 2 O2 + H2S  (cytosol)

5. ATP phosphohydrolase (ferric-ion-transporting), EC 3.6.3.30, 7.2.2.e
   H2O [cytosol] + ATP [cytosol] + fe3 [extracellular space] => ADP [cytosol] + Phosphate [cytosol] + H+ [cytosol] + fe3 [cytosol]

Genes: DR93_RS05935, DR93_RS05925, DR93_RS05920, DR93_RS05930, DR93_RS08940, DR93_RS08935, DR93_RS05175, DR93_RS03270